EMBL GEMs Rudanella lutea DSM 19387: Exchange and demand reactions
Organism: Rudanella lutea DSM 19387
152 reactions.

Boundary reactions, extracellular space, both ways: D-Glucose; H2O; H+; 2-Phosphoglycolate; L-Leucine; 3-Oxoadipate; 4-Hydroxybenzaldehyde; 4-Hydroxy-benzyl alcohol; 4-Hydroxybenzoate; Chloride; 5-Dehydro-D-gluconate; 5-Methylthio-D-ribose; L-Arabinose; L Arabinitol; Acetoacetate; Acetaldehyde; Acetate; N-Acetylneuraminate; Phosphate; Adenosine; Ammonium; Adenine; Acetamide; 2-Oxoglutarate; L-Malate; D-Alanyl-D-alanine; L-Asparagine; L-Cysteine; D-Alanine; L-Glutamine; L-Arginine; Allantoin; Cys-Gly; Maltose; Amylose (n=300 repeat units, alpha-1,4-glc); N-Acetyl-D-glucosamine(anhydrous)N-Acetylmuramic acid; D Arabinose; Fe3+; Ornithine; Arsenite; Arsenate; Potassium; L-Proline; Cellobiose; Methanol; Butyrate (n-C4:0); Benzoate; Calcium; Choline sulfate; Citrate; Magnesium; Mn2+; Co2+; Zinc; Succinate; Formate; Oxalate; CO2; Core oligosaccharide lipid A; Cu2+; Cu+; O2; L-Glutamate; Cytidine; Diacetyl; Deoxyadenosine; Decanoate (n-C10:0); Deoxycytidine; Deoxyuridine; D-Galacturonate; Ethanolamine; Ethanol; H2; Fe2+; Enterochelin; L-Fucose; Fumarate; D-Galactose; L-Galactonate; D-Galactonate; D-Galactarate; Galactitol; Reduced glutathione; D-Gluconate; D Gluconate; D-Glucuronate; Beta-1,3/1,4-glucan (Barley, n=6, Glc beta1->3,4 Glc); Beta-1,3/1,4-glucan (Barley, n=4, Glc beta1->3,4 Glc); Glycine betaine; Glycogen (n=1500 repeat units) (glc alpha 1,4/6 glc); Glycerol; 4-Amino-4-deoxy-L-arabinose modified core oligosaccharide lipid A (G. metallireducens, variant 2); Oxidized glutathione; Hydrogen peroxide; Guanine; Hydrogen sulfide; Protoheme; 4-Hydroxyphenylacetate; Hypoxanthine; Hexanoate (n-C6:0); Isobutyrate; Isocitrate; L-Idonate; L-Isoleucine; Myo-Inositol; KDO(2)-lipid IV(A); Laminaribiose; Laminarin (n=30 repeat units, beta -1,3 glc); Maltoheptaose; D-Mannose; Mannotetraose; Melibiose; Undecaprenyl diphosphate; Nitrous oxide; NMN; Nitrite; Nitrate; Nitric oxide; Uridine; (O16 antigen)x4 core oligosaccharide lipid A; Octanoate (n-C8:0); Phenol; Propionate (n-C3:0); Putrescine; Pyridoxine; Pyruvate; Sulfate; L-Valine; Spermidine; L-Rhamnose; Salmochelin-S4; D-Sorbitol; Shikimate; Sulfite; Sulfur; Thiamin; Thymidine; Toluene; Trehalose; Thiosulfate; Undecaprenyl phosphate; Vanillin; Vanillate; Xanthine; Xanthosine; Xylan (12 backbone units, 3 glcur side chain); Xylan (4 backbone units, 1 glcur side chain); Xylan (8 backbone units, 2 glcur side chain); D-Xylose.
Boundary reactions, cytosol, leaves the system: 5'-deoxyribose; Lipoate (protein bound); Siroheme.